Caffeine metabolism in Marinomonas mediterranea (strain ATCC 700492 / JCM 21426 / NBRC 103028 / MMB-1)
Subsystem of Path2Models BMID000000140467, a genome-scale metabolic model of Marinomonas mediterranea (strain ATCC 700492 / JCM 21426 / NBRC 103028 / MMB-1). It holds 4 reactions.
The model assigns no subsystems; reactions are grouped by the KEGG pathway of their KEGG reaction, so a group may be only a fragment of its pathway. Arrows are two-way because the pipeline did not curate directions.

- H(+) + NADH(2-) + theophylline + dioxygen <=> 1-methyl-7H-xanthine + H2O + formaldehyde + NAD(+) in the intracellular. R07975 (EC 1.13.12.-), no gene assigned. KEGG R07975.
- H(+) + NADH(2-) + 1-methyl-7H-xanthine + dioxygen <=> 9H-xanthine + H2O + formaldehyde + NAD(+) in the intracellular. R07969 (EC 1.13.12.-), no gene assigned. KEGG R07969.
- H(+) + NADH(2-) + 3-methylxanthine + dioxygen <=> 9H-xanthine + H2O + formaldehyde + NAD(+) in the intracellular. R07967 (EC 1.13.12.-, 1.14.13.128), no gene assigned. KEGG R07967.
- H(+) + NADH(2-) + theophylline + dioxygen <=> 3-methylxanthine + H2O + formaldehyde + NAD(+) in the intracellular. R07973 (EC 1.13.12.-), no gene assigned. KEGG R07973.